K. phaffi model iMT1026 Near - zero (bcoltman/Kphaffii_NearZero): Sterol Metabolism
Organism: Komagataella phaffii GS115
53 reactions and 37 genes.

1. episterol ester hydrolase, yeast-specific (extracellular)
   H2O + episterol ester, yeast-specific => H+ + Average fatty acid + episterol  (extracellular space)
   Genes: PAS_chr2-1_0409

2. ergosterol ester hydrolase, yeast-specific (extracellular)
   H2O + ergosterol ester, yeast-specific => H+ + Average fatty acid + Ergosterol  (extracellular space)
   Genes: PAS_chr2-1_0409

3. fecosterol ester hydrolase, yeast-specific (extracellular
   H2O + fecosterol ester, yeast-specific => H+ + Average fatty acid + fecosterol  (extracellular space)
   Genes: PAS_chr2-1_0409

4. lanosterol ester hydrolase, yeast-specific (extracellular)
   H2O + lanosterol ester, yeast-specific => H+ + Average fatty acid + Lanosterol  (extracellular space)
   Genes: PAS_chr2-1_0409

5. zymosterol ester hydrolase, yeast-specific (extracellular)
   H2O + zymosterol ester, yeast-specific => H+ + Average fatty acid + zymosterol  (extracellular space)
   Genes: PAS_chr2-1_0409

6. Hydroxymethylglutaryl CoA synthase, mitochondrial, EC 4.1.3.5
   H+ + CoA + Hydroxymethylglutaryl-CoA <=> H2O + Acetyl-CoA + Acetoacetyl-CoA  (mitochondria)
   Genes: PAS_chr2-1_0191

7. mevalonate kinase (ctp), EC 2.7.1.36
   CTP + (R)-Mevalonate => H+ + CDP + (R)-5-Phosphomevalonate  (cytosol)
   Genes: PAS_chr1-3_0187

8. phosphomevalonate kinase, EC 2.7.4.2
   ATP + (R)-5-Phosphomevalonate => ADP + (R)-5-Diphosphomevalonate  (cytosol)
   Genes: PAS_chr2-2_0318

9. diphosphomevalonate decarboxylase, EC 4.1.1.33
   ATP + (R)-5-Diphosphomevalonate => Phosphate + CO2 + ADP + Isopentenyl diphosphate  (cytosol)
   Genes: PAS_chr1-4_0003

10. Farnesyl diphosphate:Isopentenyl diphosphate farnesyl cistransferase, EC 2.5.1.31, 2.5.1.-
   13 Isopentenyl diphosphate + Farnesyl diphosphate => 13 Diphosphate + Dehydrodolichol diphosphate  (cytosol)
   Genes: PAS_chr4_0818 or PAS_chr1-1_0424

11. Dehydrodolichol-PP phosphatase
   H2O + Dehydrodolichol diphosphate => Diphosphate + Dehydrodolichol  (cytosol)
   Genes: PAS_chr3_0198 or PAS_chr1-1_0498

12. Dehydrodolichol saturase
   H+ + NADPH + Dehydrodolichol <=> NADP + Dolichol  (cytosol)
   Genes: PAS_chr1-4_0673

13. Coq1, EC 2.5.1.82
   2 Isopentenyl diphosphate + Geranylgeranyl diphosphate => 2 Diphosphate + all-trans-Hexaprenyl diphosphate  (cytosol)
   Genes: PAS_chr3_0291 or PAS_chr4_0819

14. dimethylallyltranstransferase, EC 2.5.1.1
   Isopentenyl diphosphate + Dimethylallyl diphosphate => Diphosphate + Geranyl diphosphate  (cytosol)
   Genes: PAS_chr1-4_0314 or PAS_chr3_1007

15. geranyltranstransferase, EC 2.5.1.10
   Isopentenyl diphosphate + Geranyl diphosphate => Diphosphate + Farnesyl diphosphate  (cytosol)
   Genes: PAS_chr1-4_0314 or PAS_chr3_1007

16. farnesyltranstransferase, EC 2.5.1.29
   Isopentenyl diphosphate + Farnesyl diphosphate => Diphosphate + Geranylgeranyl diphosphate  (cytosol)
   Genes: PAS_chr3_1007

17. Squalene synthase, EC 2.5.1.21
   H+ + NADPH + 2 Farnesyl diphosphate => 2 Diphosphate + NADP + Squalene  (cytosol)
   Genes: PAS_chr3_0317

18. isopentenyl-diphosphate D-isomerase, EC 5.3.3.2
   Isopentenyl diphosphate <=> Dimethylallyl diphosphate  (cytosol)
   Genes: PAS_chr1-4_0429

19. mevalonate kinase (gtp), EC 2.7.1.36
   GTP + (R)-Mevalonate => H+ + GDP + (R)-5-Phosphomevalonate  (cytosol)
   Genes: PAS_chr1-3_0187

20. mevalonate kinase (utp), EC 2.7.1.36
   UTP + (R)-Mevalonate => H+ + UDP + (R)-5-Phosphomevalonate  (cytosol)
   Genes: PAS_chr1-3_0187

21. C-s24 sterol reductase, endoplamic reticular, EC 1.3.1.71
   H+ + NADPH + Ergosta-5,7,22,24,(28)-tetraen-3beta-ol => NADP + Ergosterol  (endoplasmic Reticulum)
   Genes: PAS_chr4_0063 or PAS_chr4_0737

22. Hydroxymethylglutaryl CoA reductase, EC 1.1.1.34
   2 NADP + CoA + (R)-Mevalonate <=> 2 H+ + 2 NADPH + Hydroxymethylglutaryl-CoA  (cytosol)
   Genes: PAS_chr2-2_0230

23. Hydroxymethylglutaryl CoA synthase, EC 2.3.3.10
   H+ + CoA + Hydroxymethylglutaryl-CoA <=> H2O + Acetyl-CoA + Acetoacetyl-CoA  (cytosol)
   Genes: PAS_chr2-1_0191

24. lanosterol synthase, EC 5.4.99.7
   (S)-2,3-Epoxysqualene => Lanosterol  (cytosol)
   Genes: PAS_chr2-1_0391

25. cytochrome P450 lanosterol 14-alpha-demethylase (NAD)
   2 H+ + 3 Oxygen + 3 NADH + Lanosterol => 4 H2O + 3 NAD+ + Formate + 4,4-dimethylcholesta-8,14,24-trienol  (cytosol)
   Genes: PAS_chr3_0957 or PAS_chr4_0953 or PAS_chr4_0737 or PAS_chr4_0149

26. C-14 sterol reductase, EC 1.3.1.70
   H+ + NADPH + 4,4-dimethylcholesta-8,14,24-trienol => NADP + 4,4-dimethylzymosterol  (cytosol)
   Genes: PAS_chr1-1_0411 or PAS_chr4_0063

27. C-4 sterol methyl oxidase (4,4-dimethylzymosterol), EC 1.14.13.72
   2 H+ + 3 Oxygen + 3 NADPH + 4,4-dimethylzymosterol => 4 H2O + 3 NADP + 4alpha-Methylzymosterol-4-carboxylate  (cytosol)
   Genes: PAS_chr3_0053

28. C-3 sterol dehydrogenase (4-methylzymosterol), EC 1.1.1.170
   NAD+ + 4alpha-Methylzymosterol-4-carboxylate => CO2 + NADH + 4-Methylzymosterol intermediate 2  (cytosol)
   Genes: PAS_chr1-4_0604

29. C-3 sterol keto reductase (4-methylzymosterol), EC 1.1.1.270
   H+ + NADPH + 4-Methylzymosterol intermediate 2 => NADP + 4-methylzymosterol  (cytosol)
   Genes: PAS_chr2-1_0628

30. C-4 sterol methyl oxidase (4-methylzymosterol)
   2 H+ + 3 Oxygen + 3 NADPH + 4-methylzymosterol => 4 H2O + 3 NADP + zymosterol intermediate 1 (4alpha-carboxy-5alpha-cholesta-8,24-dien-3beta-ol)  (cytosol)

31. C-3 sterol dehydrogenase (zymosterol), EC 5.3.3.1
   NAD+ + zymosterol intermediate 1 (4alpha-carboxy-5alpha-cholesta-8,24-dien-3beta-ol) => CO2 + NADH + zymosterol intermediate 2  (cytosol)

32. C-3 sterol keto reductase (zymosterol)
   H+ + NADPH + zymosterol intermediate 2 => NADP + zymosterol  (cytosol)

33. S-adenosyl-methionine delta-24-sterol-c-methyltransferase, EC 2.1.1.41
   S-Adenosyl-L-methionine + zymosterol => H+ + S-Adenosyl-L-homocysteine + fecosterol  (cytosol)
   Genes: PAS_chr3_0371

34. C-8 sterol isomerase
   fecosterol => episterol  (cytosol)
   Genes: PAS_chr4_0198

35. C-5 sterol desaturase, EC 1.3.3.-
   H+ + Oxygen + NADPH + episterol => 2 H2O + NADP + ergosta-5,7,24(28)-trienol  (cytosol)
   Genes: PAS_chr1-4_0367

36. C-22 sterol desaturase (NAD)
   H+ + Oxygen + NADH + ergosta-5,7,24(28)-trienol => 2 H2O + NAD+ + Ergosta-5,7,22,24,(28)-tetraen-3beta-ol  (cytosol)
   Genes: PAS_chr4_0953 or PAS_chr3_0507 or PAS_chr4_0737 or PAS_chr4_0149

37. C-22 sterol desaturase (NADP), EC 1.14.14.-
   H+ + Oxygen + NADPH + ergosta-5,7,24(28)-trienol => 2 H2O + NADP + Ergosta-5,7,22,24,(28)-tetraen-3beta-ol  (cytosol)
   Genes: PAS_chr4_0806 or PAS_chr3_0507

38. Acyl-CoA:episterol acyltransferase, yeast-specific, EC 2.3.1.26
   Average acyl-CoA + episterol => CoA + episterol ester, yeast-specific  (cytosol)
   Genes: PAS_chr3_0467

39. episterol ester hydrolase, yeast-specific, EC 3.1.1.13
   H2O + episterol ester, yeast-specific => H+ + Average fatty acid + episterol  (cytosol)
   Genes: PAS_chr3_0252 or PAS_chr2-1_0409

40. Acyl-CoA:fecosterol acyltransferase, yeast-specific, EC 2.3.1.26
   Average acyl-CoA + fecosterol => CoA + fecosterol ester, yeast-specific  (cytosol)
   Genes: PAS_chr3_0467

41. fecosterol ester hydrolase, yeast-specific, EC 3.1.1.13
   H2O + fecosterol ester, yeast-specific => H+ + Average fatty acid + fecosterol  (cytosol)
   Genes: PAS_chr3_0252 or PAS_chr2-1_0409

42. Acyl-CoA:zymosterol acyltransferase, yeast-specific, EC 2.3.1.26
   Average acyl-CoA + zymosterol => CoA + zymosterol ester, yeast-specific  (cytosol)
   Genes: PAS_chr3_0467

43. zymosterol ester hydrolase, yeast-specific, EC 3.1.1.13
   H2O + zymosterol ester, yeast-specific => H+ + Average fatty acid + zymosterol  (cytosol)
   Genes: PAS_chr3_0252 or PAS_chr2-1_0409

44. lanosterol delta24-reductase, EC 1.3.1.72
   H+ + NADPH + Lanosterol <=> NADP + 24,25-Dihydrolanosterol  (cytosol)

45. cytochrome P450 lanosterol 14-alpha-demethylase (NADP), EC 1.14.13.70
   2 H+ + 3 Oxygen + 3 NADPH + Lanosterol => 4 H2O + 3 NADP + Formate + 4,4-dimethylcholesta-8,14,24-trienol  (cytosol)
   Genes: PAS_chr3_0957 or PAS_chr1-3_0212 or PAS_chr4_0806

46. Acyl-CoA:lanosterol acyltransferase, yeast-specific, EC 2.3.1.26
   Average acyl-CoA + Lanosterol => CoA + lanosterol ester, yeast-specific  (cytosol)
   Genes: PAS_chr3_0467

47. lanosterol ester hydrolase, yeast-specific, EC 3.1.1.13
   H2O + lanosterol ester, yeast-specific => H+ + Average fatty acid + Lanosterol  (cytosol)
   Genes: PAS_chr3_0252 or PAS_chr2-1_0409

48. mevalonate kinase (atp), EC 2.7.1.36
   ATP + (R)-Mevalonate => H+ + ADP + (R)-5-Phosphomevalonate  (cytosol)
   Genes: PAS_chr1-3_0187

49. Squalene epoxidase, endoplasmic reticular (NAD), EC 1.14.99.7
   H+ + Oxygen + Squalene + NADH => H2O + (S)-2,3-Epoxysqualene + NAD+  (endoplasmic Reticulum)
   Genes: PAS_chr3_0124 or PAS_chr4_0953 or PAS_chr4_0737 or PAS_chr4_0149

50. Squalene epoxidase, endoplasmic reticular (NADP), EC 1.14.99.7
   H+ + Oxygen + Squalene + NADPH => H2O + (S)-2,3-Epoxysqualene + NADP  (endoplasmic Reticulum)
   Genes: PAS_chr4_0806 or PAS_chr3_0124

51. Acyl-CoA:ergosterol acyltransferase, yeast-specific, EC 2.3.1.26
   Average acyl-CoA + Ergosterol => CoA + ergosterol ester, yeast-specific  (cytosol)
   Genes: PAS_chr3_0467

52. ergosterol ester hydrolase, yeast-specific, EC 3.1.1.13
   H2O + ergosterol ester, yeast-specific => H+ + Average fatty acid + Ergosterol  (cytosol)
   Genes: PAS_chr3_0252 or PAS_chr2-1_0409

53. UDP-glucose:ergosterol glucosyltransferase, EC 2.4.1.173
   UDP-glucose + Ergosterol => H+ + UDP + ergosterol 3-beta-D-glucoside  (cytosol)
   Genes: PAS_chr4_0167